# Bacterial secretion system - Pseudoalteromonas sp. Bsw20308
KEGG pathway pbw03070
Organism: Pseudoalteromonas sp. Bsw20308 (Prokaryotes > Bacteria > other Gammaproteobacteria > Pseudoalteromonas)
Derived from the reference map by orthology, which does not show that the pathway is active here.
Class: Environmental Information Processing > Membrane transport

[Genes]
tolC (D172_002765): outer membrane channel protein [K12340]
D172_009730: preprotein translocase subunit SecD [K03072]
secD (D172_002010): preprotein translocase subunit SecD [K03072]
D172_009725: preprotein translocase subunit SecF [K03074]
D172_002015: preprotein translocase subunit SecF [K03074]
D172_001590: preprotein translocase subunit SecE [K03073]
D172_013020: preprotein translocase subunit SecG [K03075]
secY (D172_016215): preprotein translocase subunit SecY [K03076]
yajC (D172_002005): preprotein translocase subunit YajC [K03210]
D172_000195: preprotein translocase YidC [K03217]
secA (D172_015980): preprotein translocase subunit SecA [K03070; EC 7.4.2.8]
D172_002190: hypothetical protein [K03110]
D172_002240: preprotein translocase subunit SecB [K03071]
D172_005575: signal recognition particle [K03106; EC 3.6.5.4]
D172_016935: preprotein translocase subunit TatA [K03116]
D172_016940: translocase [K03117]
D172_016945: twin-arginine protein translocation system subunit TatC [K03118]
D172_017605: type IV secretion protein Rhs [K11904]
D172_017600: hemolysin D [K11903]
D172_017525: type VI secretion protein VasD [K11906]
D172_017540: type VI secretion protein VasK [K11891]
D172_017535: type VI secretion protein [K11892]
D172_017595: ClpV1 family T6SS ATPase [K11907]
